One subsystem of 1496.3067.PATRIC.KEGGprot.bhi (csbl/cdifficile_diet_interactions), a genome-scale metabolic model of an organism or community that the file does not name: 3 reactions and 2 genes.
The model file names no subsystems; reactions are grouped by the subsystem or pathway that their identifiers have in BiGG, VMH, KEGG or MetaCyc, so a group may be only a fragment of its pathway.
Identifiers like bkw:BkAM31D_16425 are KEGG genes, often of other species, which seem to stand in for this genome's matching genes.

1. 4-fluoromuconolactone lyase (decyclizing), EC 5.5.1.1
   4-Fluoromuconolactone → 3-Fluoro-cis,cis-muconate + H+  (cytosol)
   Genes: bkw:BkAM31D_16425

2. 5-fluoromuconolactone lactonohydrolase, EC 3.1.1.45
   5-Fluoromuconolactone + H2O ⇌ F- + 2 H+ + Maleylacetate  (cytosol)
   Genes: aber:BSR55_07220

3. 4-fluoromuconolactone lactonohydrolase, EC 3.1.1.45
   H2O + 4-Fluoromuconolactone ⇌ 2 H+ + F- + Maleylacetate  (cytosol)
   Genes: aber:BSR55_07220

Genes: bkw:BkAM31D_16425, aber:BSR55_07220

Subsystem: Fluorobenzoate degradation